A KEGG organism pathway
Organism: Niallia circulans (Prokaryotes > Bacteria > Bacilli > Niallia) (part 1 of 7)
The steps and any description are KEGG's general ones. This genome's genes are matched to them by orthology.

[Reaction sequence 1]
1) Acetyl-[acyl-carrier protein] + Malonyl-[acyl-carrier protein] <=> Acetoacetyl-[acp]. Acetyl-[acyl-carrier protein] + Malonyl-[acyl-carrier protein] <=> Acetoacetyl-[acp] + CO2 + Acyl-carrier protein (R04355, EC 2.3.1.179). Catalysed by 3-oxoacyl-[acyl-carrier-protein] synthase II: fabF (C2I06_00605), C2I06_12215, fabF (C2I06_22815).
2) Acetoacetyl-[acp] <=> (3R)-3-Hydroxybutanoyl-[acyl-carrier protein]. (3R)-3-Hydroxybutanoyl-[acyl-carrier protein] + NADP+ <=> Acetoacetyl-[acp] + NADPH + H+ (R04533, EC 1.1.1.100). Catalysed by 3-oxoacyl-[acyl-carrier protein] reductase: C2I06_03285, fabG (C2I06_03845), C2I06_04220, C2I06_04675, C2I06_05110, C2I06_20355.
3) (3R)-3-Hydroxybutanoyl-[acyl-carrier protein] <=> But-2-enoyl-[acyl-carrier protein]. (3R)-3-Hydroxybutanoyl-[acyl-carrier protein] <=> But-2-enoyl-[acyl-carrier protein] + H2O (R04428, EC 4.2.1.59). Catalysed by 3-hydroxyacyl-[acyl-carrier-protein] dehydratase: C2I06_06620, fabZ (C2I06_16660).
4) But-2-enoyl-[acyl-carrier protein] <=> Butyryl-[acp]. Butyryl-[acp] + NAD+ <=> But-2-enoyl-[acyl-carrier protein] + NADH + H+ (R04429, EC 1.3.1.9). Catalysed by enoyl-[acyl-carrier protein] reductase I: C2I06_00740; enoyl-[acyl-carrier protein] reductase II: C2I06_01495. Alternatively: Butyryl-[acp] + NADP+ <=> But-2-enoyl-[acyl-carrier protein] + NADPH + H+ (R04430, EC 1.3.1.10, 1.3.1.104). Catalysed by enoyl-[acyl-carrier protein] reductase I: C2I06_00740; enoyl-[acyl-carrier protein] reductase III: C2I06_23175.
5) Butyryl-[acp] + Malonyl-[acyl-carrier protein] <=> 3-Oxohexanoyl-[acp]. Butyryl-[acp] + Malonyl-[acyl-carrier protein] <=> 3-Oxohexanoyl-[acp] + CO2 + Acyl-carrier protein (R04952, EC 2.3.1.179). Catalysed by 3-oxoacyl-[acyl-carrier-protein] synthase II: fabF, C2I06_12215.
6) 3-Oxohexanoyl-[acp] <=> (3R)-3-Hydroxyhexanoyl-[acyl-carrier protein]. (3R)-3-Hydroxyhexanoyl-[acyl-carrier protein] + NADP+ <=> 3-Oxohexanoyl-[acp] + NADPH + H+ (R04953, EC 1.1.1.100). Catalysed by 3-oxoacyl-[acyl-carrier protein] reductase: C2I06_03285, fabG, C2I06_04220, C2I06_04675, C2I06_05110, C2I06_20355.
7) (3R)-3-Hydroxyhexanoyl-[acyl-carrier protein] <=> trans-Hex-2-enoyl-[acp]. (3R)-3-Hydroxyhexanoyl-[acyl-carrier protein] <=> trans-Hex-2-enoyl-[acp] + H2O (R04954, EC 4.2.1.59). Catalysed by 3-hydroxyacyl-[acyl-carrier-protein] dehydratase: C2I06_06620, fabZ.
8) trans-Hex-2-enoyl-[acp] <=> Hexanoyl-[acp]. Hexanoyl-[acp] + NAD+ <=> trans-Hex-2-enoyl-[acp] + NADH + H+ (R04955, EC 1.3.1.9). Catalysed by enoyl-[acyl-carrier protein] reductase I: C2I06_00740; enoyl-[acyl-carrier protein] reductase II: C2I06_01495. Alternatively: Hexanoyl-[acp] + NADP+ <=> trans-Hex-2-enoyl-[acp] + NADPH + H+ (R04956, EC 1.3.1.10, 1.3.1.104). Catalysed by enoyl-[acyl-carrier protein] reductase I: C2I06_00740; enoyl-[acyl-carrier protein] reductase III: C2I06_23175.
9) Hexanoyl-[acp] + Malonyl-[acyl-carrier protein] <=> 3-Oxooctanoyl-[acp]. Hexanoyl-[acp] + Malonyl-[acyl-carrier protein] <=> 3-Oxooctanoyl-[acp] + CO2 + Acyl-carrier protein (R04957, EC 2.3.1.179). Catalysed by 3-oxoacyl-[acyl-carrier-protein] synthase II: fabF, C2I06_12215.
10) 3-Oxooctanoyl-[acp] <=> (3R)-3-Hydroxyoctanoyl-[acyl-carrier protein]. (3R)-3-Hydroxyoctanoyl-[acyl-carrier protein] + NADP+ <=> 3-Oxooctanoyl-[acp] + NADPH + H+ (R04536, EC 1.1.1.100). Catalysed by 3-oxoacyl-[acyl-carrier protein] reductase: C2I06_03285, fabG, C2I06_04220, C2I06_04675, C2I06_05110, C2I06_20355.
11) (3R)-3-Hydroxyoctanoyl-[acyl-carrier protein] <=> trans-Oct-2-enoyl-[acp]. (3R)-3-Hydroxyoctanoyl-[acyl-carrier protein] <=> trans-Oct-2-enoyl-[acp] + H2O (R04537, EC 4.2.1.59). Catalysed by 3-hydroxyacyl-[acyl-carrier-protein] dehydratase: C2I06_06620, fabZ.
12) trans-Oct-2-enoyl-[acp] <=> Octanoyl-[acp]. Octanoyl-[acp] + NAD+ <=> trans-Oct-2-enoyl-[acp] + NADH + H+ (R04958, EC 1.3.1.9). Catalysed by enoyl-[acyl-carrier protein] reductase I: C2I06_00740; enoyl-[acyl-carrier protein] reductase II: C2I06_01495. Alternatively: Octanoyl-[acp] + NADP+ <=> trans-Oct-2-enoyl-[acp] + NADPH + H+ (R04959, EC 1.3.1.10, 1.3.1.104). Catalysed by enoyl-[acyl-carrier protein] reductase I: C2I06_00740; enoyl-[acyl-carrier protein] reductase III: C2I06_23175.
13) Octanoyl-[acp] + Malonyl-[acyl-carrier protein] <=> 3-Oxodecanoyl-[acp]. Octanoyl-[acp] + Malonyl-[acyl-carrier protein] <=> 3-Oxodecanoyl-[acp] + CO2 + Acyl-carrier protein (R04960, EC 2.3.1.179). Catalysed by 3-oxoacyl-[acyl-carrier-protein] synthase II: fabF, C2I06_12215.
14) 3-Oxodecanoyl-[acp] <=> (3R)-3-Hydroxydecanoyl-[acyl-carrier protein]. (3R)-3-Hydroxydecanoyl-[acyl-carrier protein] + NADP+ <=> 3-Oxodecanoyl-[acp] + NADPH (R04534, EC 1.1.1.100). Catalysed by 3-oxoacyl-[acyl-carrier protein] reductase: C2I06_03285, fabG, C2I06_04220, C2I06_04675, C2I06_05110, C2I06_20355.
15) (3R)-3-Hydroxydecanoyl-[acyl-carrier protein] <=> trans-Dec-2-enoyl-[acp]. (3R)-3-Hydroxydecanoyl-[acyl-carrier protein] <=> trans-Dec-2-enoyl-[acp] + H2O (R04535, EC 4.2.1.59). Catalysed by 3-hydroxyacyl-[acyl-carrier-protein] dehydratase: C2I06_06620, fabZ.
16) trans-Dec-2-enoyl-[acp] <=> Decanoyl-[acp]. Decanoyl-[acp] + NAD+ <=> trans-Dec-2-enoyl-[acp] + NADH + H+ (R04961, EC 1.3.1.9). Catalysed by enoyl-[acyl-carrier protein] reductase I: C2I06_00740; enoyl-[acyl-carrier protein] reductase II: C2I06_01495. Alternatively: Decanoyl-[acp] + NADP+ <=> trans-Dec-2-enoyl-[acp] + NADPH + H+ (R04962, EC 1.3.1.10, 1.3.1.104). Catalysed by enoyl-[acyl-carrier protein] reductase I: C2I06_00740; enoyl-[acyl-carrier protein] reductase III: C2I06_23175.
17) Decanoyl-[acp] + Malonyl-[acyl-carrier protein] <=> 3-Oxododecanoyl-[acp]. Decanoyl-[acp] + Malonyl-[acyl-carrier protein] <=> 3-Oxododecanoyl-[acp] + CO2 + Acyl-carrier protein (R04963, EC 2.3.1.179). Catalysed by 3-oxoacyl-[acyl-carrier-protein] synthase II: fabF, C2I06_12215.
18) 3-Oxododecanoyl-[acp] <=> (3R)-3-Hydroxydodecanoyl-[acyl-carrier protein]. (3R)-3-Hydroxydodecanoyl-[acyl-carrier protein] + NADP+ <=> 3-Oxododecanoyl-[acp] + NADPH + H+ (R04964, EC 1.1.1.100). Catalysed by 3-oxoacyl-[acyl-carrier protein] reductase: C2I06_03285, fabG, C2I06_04220, C2I06_04675, C2I06_05110, C2I06_20355.
19) (3R)-3-Hydroxydodecanoyl-[acyl-carrier protein] <=> trans-Dodec-2-enoyl-[acp]. (3R)-3-Hydroxydodecanoyl-[acyl-carrier protein] <=> trans-Dodec-2-enoyl-[acp] + H2O (R04965, EC 4.2.1.59). Catalysed by 3-hydroxyacyl-[acyl-carrier-protein] dehydratase: C2I06_06620, fabZ.
20) trans-Dodec-2-enoyl-[acp] <=> Dodecanoyl-[acyl-carrier protein]. Dodecanoyl-[acyl-carrier protein] + NAD+ <=> trans-Dodec-2-enoyl-[acp] + NADH + H+ (R04724, EC 1.3.1.9). Catalysed by enoyl-[acyl-carrier protein] reductase I: C2I06_00740; enoyl-[acyl-carrier protein] reductase II: C2I06_01495. Alternatively: Dodecanoyl-[acyl-carrier protein] + NADP+ <=> trans-Dodec-2-enoyl-[acp] + NADPH + H+ (R04725, EC 1.3.1.10, 1.3.1.104). Catalysed by enoyl-[acyl-carrier protein] reductase I: C2I06_00740; enoyl-[acyl-carrier protein] reductase III: C2I06_23175.
21) Dodecanoyl-[acyl-carrier protein] + Malonyl-[acyl-carrier protein] <=> 3-Oxotetradecanoyl-[acp]. Dodecanoyl-[acyl-carrier protein] + Malonyl-[acyl-carrier protein] <=> 3-Oxotetradecanoyl-[acp] + CO2 + Acyl-carrier protein (R04726, EC 2.3.1.179). Catalysed by 3-oxoacyl-[acyl-carrier-protein] synthase II: fabF, C2I06_12215.
22) 3-Oxotetradecanoyl-[acp] <=> (3R)-3-Hydroxytetradecanoyl-[acyl-carrier protein]. (3R)-3-Hydroxytetradecanoyl-[acyl-carrier protein] + NADP+ <=> 3-Oxotetradecanoyl-[acp] + NADPH + H+ (R04566, EC 1.1.1.100). Catalysed by 3-oxoacyl-[acyl-carrier protein] reductase: C2I06_03285, fabG, C2I06_04220, C2I06_04675, C2I06_05110, C2I06_20355.
23) (3R)-3-Hydroxytetradecanoyl-[acyl-carrier protein] <=> trans-Tetradec-2-enoyl-[acp]. (3R)-3-Hydroxytetradecanoyl-[acyl-carrier protein] <=> trans-Tetradec-2-enoyl-[acp] + H2O (R04568, EC 4.2.1.59). Catalysed by 3-hydroxyacyl-[acyl-carrier-protein] dehydratase: C2I06_06620, fabZ.
24) trans-Tetradec-2-enoyl-[acp] <=> Tetradecanoyl-[acp]. Tetradecanoyl-[acp] + NAD+ <=> trans-Tetradec-2-enoyl-[acp] + NADH + H+ (R04966, EC 1.3.1.9). Catalysed by enoyl-[acyl-carrier protein] reductase I: C2I06_00740; enoyl-[acyl-carrier protein] reductase II: C2I06_01495. Alternatively: Tetradecanoyl-[acp] + NADP+ <=> trans-Tetradec-2-enoyl-[acp] + NADPH + H+ (R04967, EC 1.3.1.10, 1.3.1.104). Catalysed by enoyl-[acyl-carrier protein] reductase I: C2I06_00740; enoyl-[acyl-carrier protein] reductase III: C2I06_23175.
25) Tetradecanoyl-[acp] + Malonyl-[acyl-carrier protein] <=> 3-Oxohexadecanoyl-[acp]. Tetradecanoyl-[acp] + Malonyl-[acyl-carrier protein] <=> 3-Oxohexadecanoyl-[acp] + CO2 + Acyl-carrier protein (R04968, EC 2.3.1.179). Catalysed by 3-oxoacyl-[acyl-carrier-protein] synthase II: fabF, C2I06_12215.
26) 3-Oxohexadecanoyl-[acp] <=> (3R)-3-Hydroxypalmitoyl-[acyl-carrier protein]. (3R)-3-Hydroxypalmitoyl-[acyl-carrier protein] + NADP+ <=> 3-Oxohexadecanoyl-[acp] + NADPH + H+ (R04543, EC 1.1.1.100). Catalysed by 3-oxoacyl-[acyl-carrier protein] reductase: C2I06_03285, fabG, C2I06_04220, C2I06_04675, C2I06_05110, C2I06_20355.
27) (3R)-3-Hydroxypalmitoyl-[acyl-carrier protein] <=> trans-Hexadec-2-enoyl-[acp]. (3R)-3-Hydroxypalmitoyl-[acyl-carrier protein] <=> trans-Hexadec-2-enoyl-[acp] + H2O (R04544, EC 4.2.1.59). Catalysed by 3-hydroxyacyl-[acyl-carrier-protein] dehydratase: C2I06_06620, fabZ.
28) trans-Hexadec-2-enoyl-[acp] <=> Hexadecanoyl-[acp]. Hexadecanoyl-[acp] + NAD+ <=> trans-Hexadec-2-enoyl-[acp] + NADH + H+ (R04969, EC 1.3.1.9). Catalysed by enoyl-[acyl-carrier protein] reductase I: C2I06_00740; enoyl-[acyl-carrier protein] reductase II: C2I06_01495. Alternatively: Hexadecanoyl-[acp] + NADP+ <=> trans-Hexadec-2-enoyl-[acp] + NADPH + H+ (R04970, EC 1.3.1.10, 1.3.1.104). Catalysed by enoyl-[acyl-carrier protein] reductase I: C2I06_00740; enoyl-[acyl-carrier protein] reductase III: C2I06_23175.

[Reaction sequence 2 (genes listed for only part of it)]
1) GTP <=> Formamidopyrimidine nucleoside triphosphate. GTP + H2O <=> Formamidopyrimidine nucleoside triphosphate (R00428, EC 3.5.4.16). Catalysed by GTP cyclohydrolase IA: folE (C2I06_01875).
2) Formamidopyrimidine nucleoside triphosphate <=> 2,5-Diaminopyrimidine nucleoside triphosphate. Formamidopyrimidine nucleoside triphosphate + H2O <=> 2,5-Diaminopyrimidine nucleoside triphosphate + Formate (R05046, EC 3.5.4.16). Catalysed by GTP cyclohydrolase IA: folE.
3) 2,5-Diaminopyrimidine nucleoside triphosphate <=> 2,5-Diamino-6-(5'-triphosphoryl-3',4'-trihydroxy-2'-oxopentyl)-amino-4-oxopyrimidine (R05048, EC 3.5.4.16). Catalysed by GTP cyclohydrolase IA: folE.
4) 2,5-Diamino-6-(5'-triphosphoryl-3',4'-trihydroxy-2'-oxopentyl)-amino-4-oxopyrimidine <=> 7,8-Dihydroneopterin 3'-triphosphate. 7,8-Dihydroneopterin 3'-triphosphate + H2O <=> 2,5-Diamino-6-(5'-triphosphoryl-3',4'-trihydroxy-2'-oxopentyl)-amino-4-oxopyrimidine (R04639, EC 3.5.4.16). Catalysed by GTP cyclohydrolase IA: folE.
5) 7,8-Dihydroneopterin 3'-triphosphate <=> Dihydroneopterin phosphate. 7,8-Dihydroneopterin 3'-triphosphate + H2O <=> Dihydroneopterin phosphate + Diphosphate (R04638, EC 3.6.1.67). Catalysed by dihydroneopterin triphosphate diphosphatase: C2I06_07250.
6) Dihydroneopterin phosphate <=> 7,8-Dihydroneopterin. Reaction R04621. No gene is listed for this step.
* Alternative to steps 5-6: 7,8-Dihydroneopterin 3'-triphosphate <=> 7,8-Dihydroneopterin. 7,8-Dihydroneopterin 3'-triphosphate + 3 H2O <=> 7,8-Dihydroneopterin + 3 Orthophosphate (R04620, EC 3.1.3.1). Catalysed by alkaline phosphatase: C2I06_09160, C2I06_22005.
7) 7,8-Dihydroneopterin <=> 6-(Hydroxymethyl)-7,8-dihydropterin. 7,8-Dihydroneopterin <=> Glycolaldehyde + 6-(Hydroxymethyl)-7,8-dihydropterin (R03504, EC 4.1.2.25). Catalysed by 7,8-dihydroneopterin aldolase/epimerase/oxygenase: folB (C2I06_19175).
8) 6-(Hydroxymethyl)-7,8-dihydropterin <=> 6-Hydroxymethyl-7,8-dihydropterin diphosphate. ATP + 6-(Hydroxymethyl)-7,8-dihydropterin <=> AMP + 6-Hydroxymethyl-7,8-dihydropterin diphosphate (R03503, EC 2.7.6.3). Catalysed by 2-amino-4-hydroxy-6-hydroxymethyldihydropteridine diphosphokinase: folK (C2I06_19180).
9) From the product of step 7: 6-(Hydroxymethyl)-7,8-dihydropterin <=> Dihydropteroate. 6-(Hydroxymethyl)-7,8-dihydropterin + 4-Aminobenzoate <=> Dihydropteroate + H2O (R03066, EC 2.5.1.15). Catalysed by dihydropteroate synthase: folP (C2I06_19170).
10) From the product of step 8: 6-Hydroxymethyl-7,8-dihydropterin diphosphate <=> Dihydropteroate. 6-Hydroxymethyl-7,8-dihydropterin diphosphate + 4-Aminobenzoate <=> Diphosphate + Dihydropteroate (R03067, EC 2.5.1.15). Catalysed by dihydropteroate synthase: folP.
11) Dihydropteroate <=> Dihydrofolate. ATP + Dihydropteroate + L-Glutamate <=> ADP + Orthophosphate + Dihydrofolate (R02237, EC 6.3.2.12, 6.3.2.17). Catalysed by dihydrofolate synthase / folylpolyglutamate synthase: C2I06_10965.
12) Dihydrofolate <=> Tetrahydrofolate. Tetrahydrofolate + NAD+ <=> Dihydrofolate + NADH + H+ (R00936, EC 1.5.1.3). Catalysed by dihydrofolate reductase: C2I06_07740. Alternatively: Tetrahydrofolate + NADP+ <=> Dihydrofolate + NADPH + H+ (R00939, EC 1.5.1.3). Catalysed by dihydrofolate reductase: C2I06_07740.

[Reaction sequence 3]
1) 5-Phospho-alpha-D-ribose 1-diphosphate + L-Glutamine <=> 5-Phosphoribosylamine. 5-Phosphoribosylamine + Diphosphate + L-Glutamate <=> L-Glutamine + 5-Phospho-alpha-D-ribose 1-diphosphate + H2O (R01072, EC 2.4.2.14). Catalysed by amidophosphoribosyltransferase: C2I06_21735.
2) 5-Phosphoribosylamine <=> 5'-Phosphoribosylglycinamide. ATP + 5-Phosphoribosylamine + Glycine <=> ADP + Orthophosphate + 5'-Phosphoribosylglycinamide (R04144, EC 6.3.4.13). Catalysed by phosphoribosylamine---glycine ligase: C2I06_21755.
3) 5'-Phosphoribosylglycinamide <=> 5'-Phosphoribosyl-N-formylglycinamide. 10-Formyltetrahydrofolate + 5'-Phosphoribosylglycinamide <=> Tetrahydrofolate + 5'-Phosphoribosyl-N-formylglycinamide (R04325, EC 2.1.2.2). Catalysed by phosphoribosylglycinamide formyltransferase 1: C2I06_21745. Alternatively: Formate + ATP + 5'-Phosphoribosylglycinamide <=> ADP + Orthophosphate + 5'-Phosphoribosyl-N-formylglycinamide (R06974, EC 6.3.1.21). Catalysed by phosphoribosylglycinamide formyltransferase 2: purT (C2I06_06020).
4) 5'-Phosphoribosyl-N-formylglycinamide <=> 2-(Formamido)-N1-(5'-phosphoribosyl)acetamidine. ATP + 5'-Phosphoribosyl-N-formylglycinamide + L-Glutamine + H2O <=> ADP + Orthophosphate + 2-(Formamido)-N1-(5'-phosphoribosyl)acetamidine + L-Glutamate (R04463, EC 6.3.5.3). Catalysed by phosphoribosylformylglycinamidine synthase subunit PurS: C2I06_21720; phosphoribosylformylglycinamidine synthase subunit PurQ / glutaminase: C2I06_21725; phosphoribosylformylglycinamidine synthase subunit PurL: C2I06_21730.
5) 2-(Formamido)-N1-(5'-phosphoribosyl)acetamidine <=> Aminoimidazole ribotide. ATP + 2-(Formamido)-N1-(5'-phosphoribosyl)acetamidine <=> ADP + Orthophosphate + Aminoimidazole ribotide (R04208, EC 6.3.3.1). Catalysed by phosphoribosylformylglycinamidine cyclo-ligase: C2I06_21740.
6) Aminoimidazole ribotide <=> 5-Carboxyamino-1-(5-phospho-D-ribosyl)imidazole. ATP + Aminoimidazole ribotide + HCO3- <=> ADP + Orthophosphate + 5-Carboxyamino-1-(5-phospho-D-ribosyl)imidazole (R07404, EC 6.3.4.18). Catalysed by 5-(carboxyamino)imidazole ribonucleotide synthase: C2I06_21705.
7) 5-Carboxyamino-1-(5-phospho-D-ribosyl)imidazole <=> 1-(5-Phospho-D-ribosyl)-5-amino-4-imidazolecarboxylate (R07405, EC 5.4.99.18). Catalysed by 5-(carboxyamino)imidazole ribonucleotide mutase: purE (C2I06_21700).
8) 1-(5-Phospho-D-ribosyl)-5-amino-4-imidazolecarboxylate <=> 1-(5'-Phosphoribosyl)-5-amino-4-(N-succinocarboxamide)-imidazole. ATP + 1-(5-Phospho-D-ribosyl)-5-amino-4-imidazolecarboxylate + L-Aspartate <=> ADP + Orthophosphate + 1-(5'-Phosphoribosyl)-5-amino-4-(N-succinocarboxamide)-imidazole (R04591, EC 6.3.2.6). Catalysed by phosphoribosylaminoimidazole-succinocarboxamide synthase: C2I06_21715.
9) 1-(5'-Phosphoribosyl)-5-amino-4-(N-succinocarboxamide)-imidazole <=> 1-(5'-Phosphoribosyl)-5-amino-4-imidazolecarboxamide. 1-(5'-Phosphoribosyl)-5-amino-4-(N-succinocarboxamide)-imidazole <=> Fumarate + 1-(5'-Phosphoribosyl)-5-amino-4-imidazolecarboxamide (R04559, EC 4.3.2.2). Catalysed by adenylosuccinate lyase: C2I06_21710.
10) 1-(5'-Phosphoribosyl)-5-amino-4-imidazolecarboxamide <=> 1-(5'-Phosphoribosyl)-5-formamido-4-imidazolecarboxamide. 10-Formyltetrahydrofolate + 1-(5'-Phosphoribosyl)-5-amino-4-imidazolecarboxamide <=> Tetrahydrofolate + 1-(5'-Phosphoribosyl)-5-formamido-4-imidazolecarboxamide (R04560, EC 2.1.2.3). Catalysed by phosphoribosylaminoimidazolecarboxamide formyltransferase / IMP cyclohydrolase: purH (C2I06_21750).
11) 1-(5'-Phosphoribosyl)-5-formamido-4-imidazolecarboxamide <=> IMP. IMP + H2O <=> 1-(5'-Phosphoribosyl)-5-formamido-4-imidazolecarboxamide (R01127, EC 3.5.4.10). Catalysed by phosphoribosylaminoimidazolecarboxamide formyltransferase / IMP cyclohydrolase: purH.

[Reaction sequence 4]
1) beta-D-Glucose 6-phosphate <=> D-Glucono-1,5-lactone 6-phosphate. beta-D-Glucose 6-phosphate + NADP+ <=> D-Glucono-1,5-lactone 6-phosphate + NADPH + H+ (R02736, EC 1.1.1.363, 1.1.1.49). Catalysed by glucose-6-phosphate 1-dehydrogenase: C2I06_08940. Alternatively: beta-D-Glucose 6-phosphate + NAD+ <=> D-Glucono-1,5-lactone 6-phosphate + NADH + H+ (R10907, EC 1.1.1.363). Catalysed by glucose-6-phosphate 1-dehydrogenase: C2I06_08940.
2) D-Glucono-1,5-lactone 6-phosphate <=> 6-Phospho-D-gluconate. D-Glucono-1,5-lactone 6-phosphate + H2O <=> 6-Phospho-D-gluconate (R02035, EC 3.1.1.31). Catalysed by 6-phosphogluconolactonase: C2I06_23125.
3) 6-Phospho-D-gluconate <=> D-Ribulose 5-phosphate. 6-Phospho-D-gluconate + NADP+ <=> D-Ribulose 5-phosphate + CO2 + NADPH + H+ (R01528, EC 1.1.1.44). Catalysed by 6-phosphogluconate dehydrogenase: gnd (C2I06_00870), C2I06_08955, gnd (C2I06_15420). Alternatively: 6-Phospho-D-gluconate + NAD+ <=> D-Ribulose 5-phosphate + CO2 + NADH + H+ (R10221, EC 1.1.1.343). Catalysed by 6-phosphogluconate dehydrogenase: gnd, C2I06_08955.
4) D-Ribulose 5-phosphate <=> D-Xylulose 5-phosphate (R01529, EC 5.1.3.1). Catalysed by ribulose-phosphate 3-epimerase: C2I06_00960, rpe (C2I06_15910).
5) From the product of step 3: D-Ribulose 5-phosphate <=> D-Ribose 5-phosphate. D-Ribose 5-phosphate <=> D-Ribulose 5-phosphate (R01056, EC 5.3.1.6). Catalysed by ribose 5-phosphate isomerase A: C2I06_13590; ribose 5-phosphate isomerase B: rpiB (C2I06_13655), rpiB (C2I06_13705).
6) D-Ribose 5-phosphate + D-Xylulose 5-phosphate <=> Sedoheptulose 7-phosphate + D-Glyceraldehyde 3-phosphate. Sedoheptulose 7-phosphate + D-Glyceraldehyde 3-phosphate <=> D-Ribose 5-phosphate + D-Xylulose 5-phosphate (R01641, EC 2.2.1.1). Catalysed by transketolase: tkt (C2I06_05460), tkt (C2I06_13645), tkt (C2I06_13695).
7) Sedoheptulose 7-phosphate + D-Glyceraldehyde 3-phosphate <=> D-Erythrose 4-phosphate + D-Fructose 6-phosphate (R08575, EC 2.2.1.2). Catalysed by transaldolase: C2I06_15935.
8) D-Erythrose 4-phosphate + D-Xylulose 5-phosphate <=> D-Fructose 6-phosphate + D-Glyceraldehyde 3-phosphate. D-Fructose 6-phosphate + D-Glyceraldehyde 3-phosphate <=> D-Erythrose 4-phosphate + D-Xylulose 5-phosphate (R01067, EC 2.2.1.1). Catalysed by transketolase: tkt.
9) D-Fructose 6-phosphate <=> alpha-D-Glucose 6-phosphate. alpha-D-Glucose 6-phosphate <=> D-Fructose 6-phosphate (R13199, EC 5.3.1.9). Catalysed by glucose-6-phosphate isomerase: C2I06_12310.
10) alpha-D-Glucose 6-phosphate <=> beta-D-Glucose 6-phosphate (R02739, EC 5.3.1.9). Catalysed by glucose-6-phosphate isomerase: C2I06_12310.

[Reaction sequence 5]
1) Acetyl-CoA + Oxaloacetate <=> Citrate. Citrate + CoA <=> Acetyl-CoA + H2O + Oxaloacetate (R00351, EC 2.3.3.1). Catalysed by citrate synthase: C2I06_11415.
2) Citrate <=> Isocitrate. Citrate <=> cis-Aconitate + H2O (R01325, EC 4.2.1.3). Catalysed by aconitate hydratase: acnA (C2I06_05655). Then: Isocitrate <=> cis-Aconitate + H2O (R01900, EC 4.2.1.3). Catalysed by aconitate hydratase: acnA. Alternatively: Citrate <=> Isocitrate (R01324, EC 4.2.1.3). Catalysed by aconitate hydratase: acnA.
3) Isocitrate <=> 2-Oxoglutarate. Isocitrate + NADP+ <=> Oxalosuccinate + NADPH + H+ (R01899, EC 1.1.1.42). Catalysed by isocitrate dehydrogenase: C2I06_11410. Then: Oxalosuccinate <=> 2-Oxoglutarate + CO2 (R00268, EC 1.1.1.42). Catalysed by isocitrate dehydrogenase: C2I06_11410. Alternatively: Isocitrate + NADP+ <=> 2-Oxoglutarate + CO2 + NADPH + H+ (R00267, EC 1.1.1.42). Catalysed by isocitrate dehydrogenase: C2I06_11410.
4) 2-Oxoglutarate + Enzyme N6-(lipoyl)lysine => [Dihydrolipoyllysine-residue succinyltransferase] S-succinyldihydrolipoyllysine. 2-Oxoglutarate + Thiamin diphosphate <=> 3-Carboxy-1-hydroxypropyl-ThPP + CO2 (R00621, EC 1.2.4.2). Catalysed by 2-oxoglutarate dehydrogenase E1 component: C2I06_05835. Then: 3-Carboxy-1-hydroxypropyl-ThPP + Enzyme N6-(lipoyl)lysine <=> [Dihydrolipoyllysine-residue succinyltransferase] S-succinyldihydrolipoyllysine + Thiamin diphosphate (R03316, EC 1.2.4.2). Catalysed by 2-oxoglutarate dehydrogenase E1 component: C2I06_05835. Alternatively: 2-Oxoglutarate + Enzyme N6-(lipoyl)lysine <=> [Dihydrolipoyllysine-residue succinyltransferase] S-succinyldihydrolipoyllysine + CO2 (R01700, EC 1.2.4.2). Catalysed by 2-oxoglutarate dehydrogenase E1 component: C2I06_05835.
5) [Dihydrolipoyllysine-residue succinyltransferase] S-succinyldihydrolipoyllysine => Succinyl-CoA + Enzyme N6-(dihydrolipoyl)lysine. Succinyl-CoA + Enzyme N6-(dihydrolipoyl)lysine <=> CoA + [Dihydrolipoyllysine-residue succinyltransferase] S-succinyldihydrolipoyllysine (R02570, EC 2.3.1.61). Catalysed by 2-oxoglutarate dehydrogenase E2 component (dihydrolipoamide succinyltransferase): C2I06_05840.
6) Enzyme N6-(dihydrolipoyl)lysine <=> Enzyme N6-(lipoyl)lysine. Enzyme N6-(dihydrolipoyl)lysine + NAD+ <=> Enzyme N6-(lipoyl)lysine + NADH + H+ (R07618, EC 1.8.1.4). Catalysed by dihydrolipoyl dehydrogenase: lpdA (C2I06_02730), lpdA (C2I06_04935), lpdA (C2I06_09015).
7) Succinyl-CoA <=> Succinate. ATP + Succinate + CoA <=> ADP + Orthophosphate + Succinyl-CoA (R00405, EC 6.2.1.5). Catalysed by succinyl-CoA synthetase alpha subunit: C2I06_03425; succinyl-CoA synthetase beta subunit: C2I06_03420.
8) Succinate <=> Fumarate. Quinone + Succinate <=> Hydroquinone + Fumarate (R02164, EC 1.3.5.1). Catalysed by succinate dehydrogenase flavoprotein subunit: C2I06_11175; succinate dehydrogenase iron-sulfur subunit: C2I06_11170; succinate dehydrogenase cytochrome b subunit: C2I06_11180.
9) Fumarate <=> (S)-Malate. (S)-Malate <=> Fumarate + H2O (R01082, EC 4.2.1.2). Catalysed by fumarate hydratase, class I: C2I06_22445.
10) (S)-Malate <=> Oxaloacetate. (S)-Malate + Quinone <=> Oxaloacetate + Hydroquinone (R00361, EC 1.1.5.4). Catalysed by malate dehydrogenase (quinone): C2I06_17975.

[Reaction sequence 6]
1) Pyruvate <=> (S)-2-Acetolactate. (S)-2-Acetolactate + CO2 <=> 2 Pyruvate (R00226, EC 2.2.1.6). Catalysed by acetolactate synthase I/II/III large subunit: ilvB (C2I06_11105); acetolactate synthase I/III small subunit: C2I06_11100.
2) (S)-2-Acetolactate <=> 3-Hydroxy-3-methyl-2-oxobutanoic acid (R05071, EC 1.1.1.86). Catalysed by ketol-acid reductoisomerase: C2I06_11095.
3) 3-Hydroxy-3-methyl-2-oxobutanoic acid => (R)-2,3-Dihydroxy-3-methylbutanoate. (R)-2,3-Dihydroxy-3-methylbutanoate + NADP+ <=> 3-Hydroxy-3-methyl-2-oxobutanoic acid + NADPH + H+ (R04440, EC 1.1.1.86). Catalysed by ketol-acid reductoisomerase: C2I06_11095.
* Alternative to steps 2-3: (S)-2-Acetolactate => (R)-2,3-Dihydroxy-3-methylbutanoate. (R)-2,3-Dihydroxy-3-methylbutanoate + NADP+ <=> (S)-2-Acetolactate + NADPH + H+ (R04439, EC 1.1.1.86). Catalysed by ketol-acid reductoisomerase: C2I06_11095.
4) (R)-2,3-Dihydroxy-3-methylbutanoate <=> 3-Methyl-2-oxobutanoic acid. (R)-2,3-Dihydroxy-3-methylbutanoate <=> 3-Methyl-2-oxobutanoic acid + H2O (R04441, EC 4.2.1.9). Catalysed by dihydroxy-acid dehydratase: ilvD (C2I06_20675).
5) 3-Methyl-2-oxobutanoic acid <=> L-Valine. L-Valine + 2-Oxoglutarate <=> 3-Methyl-2-oxobutanoic acid + L-Glutamate (R01214, EC 2.6.1.42). Catalysed by branched-chain amino acid aminotransferase: C2I06_06040.
6) New starting compound: 2-Oxobutanoate <=> (S)-2-Aceto-2-hydroxybutanoate. Pyruvate + 2-Oxobutanoate <=> (S)-2-Aceto-2-hydroxybutanoate + CO2 (R08648, EC 2.2.1.6). Catalysed by acetolactate synthase I/II/III large subunit: ilvB; acetolactate synthase I/III small subunit: C2I06_11100.
7) (S)-2-Aceto-2-hydroxybutanoate <=> (R)-3-Hydroxy-3-methyl-2-oxopentanoate (R05069, EC 1.1.1.86). Catalysed by ketol-acid reductoisomerase: C2I06_11095.
8) (R)-3-Hydroxy-3-methyl-2-oxopentanoate => (R)-2,3-Dihydroxy-3-methylpentanoate. (R)-2,3-Dihydroxy-3-methylpentanoate + NADP+ <=> (R)-3-Hydroxy-3-methyl-2-oxopentanoate + NADPH + H+ (R05068, EC 1.1.1.86). Catalysed by ketol-acid reductoisomerase: C2I06_11095.
9) (R)-2,3-Dihydroxy-3-methylpentanoate <=> (S)-3-Methyl-2-oxopentanoic acid. (R)-2,3-Dihydroxy-3-methylpentanoate <=> (S)-3-Methyl-2-oxopentanoic acid + H2O (R05070, EC 4.2.1.9). Catalysed by dihydroxy-acid dehydratase: ilvD.
10) (S)-3-Methyl-2-oxopentanoic acid <=> L-Isoleucine. L-Isoleucine + 2-Oxoglutarate <=> (S)-3-Methyl-2-oxopentanoic acid + L-Glutamate (R02199, EC 2.6.1.42). Catalysed by branched-chain amino acid aminotransferase: C2I06_06040.

[Reaction sequence 7]
1) alpha-D-Glucose <=> alpha-D-Glucose 6-phosphate. ATP + alpha-D-Glucose <=> ADP + alpha-D-Glucose 6-phosphate (R01786, EC 2.7.1.2). Catalysed by glucokinase: C2I06_09715, C2I06_15745.
2) alpha-D-Glucose 6-phosphate <=> D-Fructose 6-phosphate. Reaction R13199 (C2I06_12310), as in step 9 of reaction sequence 4.
3) D-Fructose 6-phosphate <=> D-Fructose 1,6-bisphosphate. ATP + D-Fructose 6-phosphate <=> ADP + D-Fructose 1,6-bisphosphate (R00756, EC 2.7.1.11). Catalysed by 6-phosphofructokinase 1: pfkA (C2I06_11530), C2I06_13650, C2I06_13700.
4) D-Fructose 1,6-bisphosphate <=> Glycerone phosphate + D-Glyceraldehyde 3-phosphate (R01068, EC 4.1.2.13). Catalysed by fructose-bisphosphate aldolase, class I: C2I06_01545; fructose-bisphosphate aldolase, class II: C2I06_14510, C2I06_14515, C2I06_14940, fba (C2I06_16900).
5) Glycerone phosphate <=> D-Glyceraldehyde 3-phosphate. D-Glyceraldehyde 3-phosphate <=> Glycerone phosphate (R01015, EC 5.3.1.1). Catalysed by triosephosphate isomerase (TIM): C2I06_13340.
6) D-Glyceraldehyde 3-phosphate <=> 3-Phospho-D-glyceroyl phosphate. D-Glyceraldehyde 3-phosphate + Orthophosphate + NAD+ <=> 3-Phospho-D-glyceroyl phosphate + NADH + H+ (R01061, EC 1.2.1.12, 1.2.1.59). Catalysed by glyceraldehyde 3-phosphate dehydrogenase (phosphorylating): gap (C2I06_13350), gap (C2I06_15245); glyceraldehyde-3-phosphate dehydrogenase (NAD(P)+) (phosphorylating): C2I06_06510. Alternatively: D-Glyceraldehyde 3-phosphate + Orthophosphate + NADP+ <=> 3-Phospho-D-glyceroyl phosphate + NADPH + H+ (R01063, EC 1.2.1.59). Catalysed by glyceraldehyde-3-phosphate dehydrogenase (NAD(P)+) (phosphorylating): C2I06_06510.
7) 3-Phospho-D-glyceroyl phosphate <=> 3-Phospho-D-glycerate. ATP + 3-Phospho-D-glycerate <=> ADP + 3-Phospho-D-glyceroyl phosphate (R01512, EC 2.7.2.3). Catalysed by phosphoglycerate kinase: pgk (C2I06_13345).
8) 3-Phospho-D-glycerate <=> 2-Phospho-D-glycerate. 2-Phospho-D-glycerate <=> 3-Phospho-D-glycerate (R01518, EC 5.4.2.11, 5.4.2.12). Catalysed by 2,3-bisphosphoglycerate-dependent phosphoglycerate mutase: C2I06_03825, C2I06_05505, C2I06_07245, C2I06_07375; 2,3-bisphosphoglycerate-independent phosphoglycerate mutase: C2I06_13335.
9) 2-Phospho-D-glycerate <=> Phosphoenolpyruvate. 2-Phospho-D-glycerate <=> Phosphoenolpyruvate + H2O (R00658, EC 4.2.1.11). Catalysed by enolase 1/2/3: C2I06_13330.
10) Phosphoenolpyruvate <=> Pyruvate. ATP + Pyruvate <=> ADP + Phosphoenolpyruvate (R00200, EC 2.7.1.40). Catalysed by pyruvate kinase: pyk (C2I06_11525).

[Reaction sequence 8]
1) 5-Phospho-alpha-D-ribose 1-diphosphate <=> 1-(5-Phospho-D-ribosyl)-ATP. 1-(5-Phospho-D-ribosyl)-ATP + Diphosphate <=> ATP + 5-Phospho-alpha-D-ribose 1-diphosphate (R01071, EC 2.4.2.17). Catalysed by ATP phosphoribosyltransferase: C2I06_13455; ATP phosphoribosyltransferase regulatory subunit: C2I06_13460.
2) 1-(5-Phospho-D-ribosyl)-ATP <=> Phosphoribosyl-AMP. 1-(5-Phospho-D-ribosyl)-ATP + H2O <=> Phosphoribosyl-AMP + Diphosphate (R04035, EC 3.6.1.31). Catalysed by phosphoribosyl-AMP cyclohydrolase / phosphoribosyl-ATP pyrophosphohydrolase: C2I06_13425.
3) Phosphoribosyl-AMP <=> 5-(5-Phospho-D-ribosylaminoformimino)-1-(5-phosphoribosyl)-imidazole-4-carboxamide. Phosphoribosyl-AMP + H2O <=> 5-(5-Phospho-D-ribosylaminoformimino)-1-(5-phosphoribosyl)-imidazole-4-carboxamide (R04037, EC 3.5.4.19). Catalysed by phosphoribosyl-AMP cyclohydrolase / phosphoribosyl-ATP pyrophosphohydrolase: C2I06_13425.
4) 5-(5-Phospho-D-ribosylaminoformimino)-1-(5-phosphoribosyl)-imidazole-4-carboxamide <=> N-(5'-Phospho-D-1'-ribulosylformimino)-5-amino-1-(5''-phospho-D-ribosyl)-4-imidazolecarboxamide (R04640, EC 5.3.1.16). Catalysed by phosphoribosylformimino-5-aminoimidazole carboxamide ribotide isomerase: hisA (C2I06_13435).
5) N-(5'-Phospho-D-1'-ribulosylformimino)-5-amino-1-(5''-phospho-D-ribosyl)-4-imidazolecarboxamide <=> D-erythro-1-(Imidazol-4-yl)glycerol 3-phosphate. N-(5'-Phospho-D-1'-ribulosylformimino)-5-amino-1-(5''-phospho-D-ribosyl)-4-imidazolecarboxamide + L-Glutamine <=> D-erythro-1-(Imidazol-4-yl)glycerol 3-phosphate + 1-(5'-Phosphoribosyl)-5-amino-4-imidazolecarboxamide + L-Glutamate (R04558, EC 4.3.2.10). Catalysed by imidazole glycerol-phosphate synthase subunit HisF: C2I06_13430; imidazole glycerol-phosphate synthase subunit HisH: hisH (C2I06_13440).
6) D-erythro-1-(Imidazol-4-yl)glycerol 3-phosphate <=> 3-(Imidazol-4-yl)-2-oxopropyl phosphate. D-erythro-1-(Imidazol-4-yl)glycerol 3-phosphate <=> 3-(Imidazol-4-yl)-2-oxopropyl phosphate + H2O (R03457, EC 4.2.1.19). Catalysed by imidazoleglycerol-phosphate dehydratase: C2I06_13445.
7) 3-(Imidazol-4-yl)-2-oxopropyl phosphate <=> L-Histidinol phosphate. L-Histidinol phosphate + 2-Oxoglutarate <=> 3-(Imidazol-4-yl)-2-oxopropyl phosphate + L-Glutamate (R03243, EC 2.6.1.9). Catalysed by histidinol-phosphate aminotransferase: C2I06_08230.
8) L-Histidinol phosphate <=> L-Histidinol. L-Histidinol phosphate + H2O <=> L-Histidinol + Orthophosphate (R03013, EC 3.1.3.15). Catalysed by histidinol-phosphatase (PHP family): C2I06_06645, C2I06_11690.
9) L-Histidinol <=> L-Histidinal. L-Histidinol + NAD+ <=> L-Histidinal + NADH + H+ (R03012, EC 1.1.1.23). Catalysed by histidinol dehydrogenase: hisD (C2I06_13450).
10) L-Histidinal <=> L-Histidine. L-Histidinal + H2O + NAD+ <=> L-Histidine + NADH + H+ (R01163, EC 1.1.1.23). Catalysed by histidinol dehydrogenase: hisD.

Name of this pathway: Metabolic pathways - Niallia circulans
KEGG pathway bcir01100
Class: Pathway map
